Fatty acid synthesis in Roseobacter litoralis
Subsystem of Roseobacter-litoralis-strain-B14-M9 (27410/27410-2020-group-project-group11_-roseobacter), a genome-scale metabolic model of Roseobacter litoralis. It holds 15 reactions and 11 genes.
The model file names no subsystems; reactions are grouped by the subsystem or pathway that their identifiers have in BiGG, VMH, KEGG or MetaCyc, so a group may be only a fragment of its pathway.

1. Fatty acid biosynthesis (n-C10:0) (C100SN)
   Acetoacetyl-ACP + 11 H+ + 3 Malonyl-[acyl-carrier protein] + 8 NADPH → 3 Acyl carrier protein + 3 CO2 + Decanoyl-ACP (n-C10:0ACP) + 4 H2O + 8 NADP+  (cytosol)
   Genes: WP_187428649.1 or WP_187429538.1

2. Fatty acid biosynthesis (n-C12:0) (FASC120ACP)
   Decanoyl-ACP (n-C10:0ACP) + 3 H+ + Malonyl-[acyl-carrier protein] + 2 NADPH → Acyl carrier protein + CO2 + Dodecanoyl-ACP (n-C12:0ACP) + H2O + 2 NADP+  (cytosol)
   Genes: WP_187428649.1 or WP_187429538.1

3. Fatty acid biosynthesis (n-C14:0) (FASC140ACP)
   Dodecanoyl-ACP (n-C12:0ACP) + 3 H+ + Malonyl-[acyl-carrier protein] + 2 NADPH → Acyl carrier protein + CO2 + H2O + Myristoyl-ACP (n-C14:0ACP) + 2 NADP+  (cytosol)
   Genes: WP_187428649.1 or WP_187429538.1

4. Fatty acid biosynthesis (n-C16:0) (FASC160ACP)
   3 H+ + Malonyl-[acyl-carrier protein] + Myristoyl-ACP (n-C14:0ACP) + 2 NADPH → Acyl carrier protein + CO2 + H2O + 2 NADP+ + Palmitoyl-ACP (n-C16:0ACP)  (cytosol)
   Genes: WP_187428649.1 or WP_187429538.1

5. Fatty acid biosynthesis (n-C18:0) (FASC180ACP)
   3 H+ + Malonyl-[acyl-carrier protein] + 2 NADPH + Palmitoyl-ACP (n-C16:0ACP) → Acyl carrier protein + CO2 + H2O + 2 NADP+ + Octadecanoyl-ACP (n-C18:0ACP)  (cytosol)
   Genes: WP_187428649.1 or WP_187429538.1

6. Fatty acid biosynthesis (n-C20:0) (FASC200ACP)
   3 H+ + Malonyl-[acyl-carrier protein] + 2 NADPH + Octadecanoyl-ACP (n-C18:0ACP) → Acyl carrier protein + CO2 + H2O + 2 NADP+ + Eicosanoyl-ACP (n-C20:0)  (cytosol)
   Genes: WP_187428649.1 or WP_187429538.1

7. Fatty acid biosynthesis (n-C18:1) (FASC181ACP)
   2 H+ + Malonyl-[acyl-carrier protein] + NADPH + Palmitoyl-ACP (n-C16:0ACP) → Acyl carrier protein + CO2 + H2O + NADP+ + Cis-octadec-11-enoyl-[acyl-carrier protein] (n-C18:1)  (cytosol)
   Genes: WP_187428649.1 or WP_187429538.1

8. KAS HP2 (KAS_HP2)
   2 H+ + Malonyl-[acyl-carrier protein] + NADPH + Palmitoyl-ACP (n-C16:0ACP) → (R)-3-Hydroxyoctadecanoyl-[acyl-carrier protein] + Acyl carrier protein + CO2 + NADP+  (cytosol)
   Genes: WP_187428649.1 or WP_187429538.1 or (WP_187428723.1 and WP_187429931.1 and WP_187430052.1)

9. Fatty acid biosynthesis (n-C16:1) (FASC161ACP)
   2 H+ + Malonyl-[acyl-carrier protein] + Myristoyl-ACP (n-C14:0ACP) + NADPH → Acyl carrier protein + CO2 + H2O + Cis-hexadec-9-enoyl-[acyl-carrier protein] (n-C16:1) + NADP+  (cytosol)
   Genes: WP_187428649.1 or WP_187429538.1

10. KAS HP (KAS_HP)
   2 H+ + Malonyl-[acyl-carrier protein] + Myristoyl-ACP (n-C14:0ACP) + NADPH → R-3-hydroxypalmitoyl-[acyl-carrier protein] + Acyl carrier protein + CO2 + NADP+  (cytosol)
   Genes: WP_187428649.1 or WP_187429538.1

11. Fatty acid biosynthesis (n-C14:1) (FASC141ACP)
   Dodecanoyl-ACP (n-C12:0ACP) + 2 H+ + Malonyl-[acyl-carrier protein] + NADPH → Acyl carrier protein + CO2 + H2O + NADP+ + Cis-tetradec-7-enoyl-[acyl-carrier protein] (n-C14:1)  (cytosol)
   Genes: WP_187428649.1 or WP_187429538.1

12. C180SN
   Acetoacetyl-ACP + 23 H+ + 7 Malonyl-[acyl-carrier protein] + 16 NADPH → 7 Acyl carrier protein + 7 CO2 + 8 H2O + 16 NADP+ + Octadecanoyl-ACP (n-C18:0ACP)  (cytosol)
   Genes: WP_187428723.1 and WP_187429931.1 and WP_187430052.1

13. B-ketoacyl synthetase (octadecanoate) (KAS13), EC 2.3.1.41
   Acetyl-CoA + 23 H+ + 8 Malonyl-CoA + 16 NADPH → 8 CO2 + 9 CoA + 7 H2O + 16 NADP+ + Octadecanoate (n-C18:0)  (cytosol)
   Genes: WP_187430751.1 or (WP_187429212.1 and WP_187429216.1 and WP_187429734.1 and WP_187429931.1 and WP_187431690.1) or (WP_187429212.1 and WP_187429216.1 and WP_187429734.1 and WP_187430052.1 and WP_187430564.1)

14. B-ketoacyl synthetase (n-C18:1) (KAS17)
   Acetyl-CoA + 22 H+ + 8 Malonyl-CoA + 15 NADPH → 8 CO2 + 9 CoA + 7 H2O + 15 NADP+ + Octadecenoate (n-C18:1)  (cytosol)
   Genes: WP_187430751.1 or (WP_187429212.1 and WP_187429216.1 and WP_187429734.1 and WP_187429931.1 and WP_187431690.1) or (WP_187429212.1 and WP_187429216.1 and WP_187429734.1 and WP_187430052.1 and WP_187430564.1)

15. B-ketoacyl synthetase (n-C16:1) (KAS7)
   Acetyl-CoA + 19 H+ + 7 Malonyl-CoA + 13 NADPH → 7 CO2 + 8 CoA + 6 H2O + Hexadecenoate (n-C16:1) + 13 NADP+  (cytosol)
   Genes: WP_187430751.1 or (WP_187429212.1 and WP_187429216.1 and WP_187429734.1 and WP_187429931.1 and WP_187431690.1) or (WP_187429212.1 and WP_187429216.1 and WP_187429734.1 and WP_187430052.1 and WP_187430564.1)

Genes: WP_187428649.1, WP_187429538.1, WP_187428723.1, WP_187429931.1, WP_187430052.1, WP_187430751.1, WP_187429212.1, WP_187429216.1, WP_187429734.1, WP_187431690.1, WP_187430564.1